AGORA2 Mycobacterium abscessus 5S 0817: Tryptophan metabolism
Organism: Mycobacterium abscessus 5S 0817
9 reactions and 24 genes.
Reactions are grouped by the subsystem they have in other AGORA2 strains.

1. Acetyl Coenzyme A C-Acetyltransferase (ACACT1r), EC 2.3.1.9
   2 Acetyl-CoA ⇌ Acetoacetyl-CoA + CoA  (cytoplasm)
   Genes: HJ75_RS03135 or HJ75_RS02585 or HJ75_RS21580 or HJ75_RS04260 or HJ75_RS03200 or HJ75_RS23170 or HJ75_RS25255 or HJ75_RS09190 or HJ75_RS24470 or HJ75_RS05165 or HJ75_RS14170 or HJ75_RS04260 or HJ75_RS02585 or HJ75_RS23170 or HJ75_RS0125410 or HJ75_RS25255 or HJ75_RS14170 or HJ75_RS12395 or HJ75_RS24470 or HJ75_RS09190

2. anthranilate synthase (ANS), EC 4.1.3.27
   chorismate + L-glutamine → anthranilate + L-glutamate + H+ + Pyruvate  (cytoplasm)
   Genes: 1001735.3.1570_1.peg or 1001735.3.3855_2.peg

3. anthranilate phosphoribosyltransferase (ANPRT), EC 2.4.2.18
   anthranilate + 5-Phospho-alpha-D-ribose 1-diphosphate → Diphosphate + N-(5-Phospho-D-ribosyl)anthranilate  (cytoplasm)
   Genes: 1001735.3.910_5.peg

4. phosphoribosylanthranilate isomerase (PRAI), EC 5.3.1.24
   N-(5-Phospho-D-ribosyl)anthranilate ⇌ 1-(2-Carboxyphenylamino)-1-deoxy-D-ribulose 5-phosphate  (cytoplasm)
   Genes: 1001735.3.5218_7.peg

5. indole-3-glycerol-phosphate synthase (IGPS), EC 4.1.1.48
   1-(2-Carboxyphenylamino)-1-deoxy-D-ribulose 5-phosphate + H+ → C-(3-Indolyl)-glycerol 3-phosphate + CO2 + H2O  (cytoplasm)
   Genes: 1001735.3.1568_9.peg

6. tryptophan synthase (indoleglycerol phosphate) (TRPS1), EC 4.2.1.20
   C-(3-Indolyl)-glycerol 3-phosphate + L-serine → Glyceraldehyde 3-phosphate + H2O + L-tryptophan  (cytoplasm)
   Genes: 1001735.3.1566_10.peg or 1001735.3.1567_11.peg

7. (1S,2R)-1-C-(indol-3-yl)glycerol 3-phosphate (TRPS3r), EC 4.2.1.20
   C-(3-Indolyl)-glycerol 3-phosphate ⇌ Glyceraldehyde 3-phosphate + Indole  (cytoplasm)
   Genes: HJ75_RS17770 and HJ75_RS17765

8. tryptophan synthase (indole) (TRPS2), EC 4.2.1.122, 4.2.1.20
   Indole + L-serine → H2O + L-tryptophan  (cytoplasm)
   Genes: HJ75_RS17765 and HJ75_RS17770

9. anthranilate synthase 2 (ANS2), EC 4.1.3.27
   chorismate + Ammonium → anthranilate + H2O + H+ + Pyruvate  (cytoplasm)
   Genes: HJ75_RS06765 and HJ75_RS17750